Drug metabolism in Streptococcus agalactiae MRI Z1 012
Subsystem of AGORA2 Streptococcus agalactiae MRI Z1 012, a genome-scale metabolic model of Streptococcus agalactiae MRI Z1 012, version 2.01. It holds 174 reactions and 3 genes.

reaction | equation | compartment | EC | gene rule | PMID
1HIBUP_S_GLCAASE: 1-hydroxy S-ibuprofen beta-glucuronidase | 1-hydroxy S-ibuprofen-glucuronide + Water -> 1-hydroxy S-ibuprofen + D-glucuronate + proton | cytosol | - | 1154863.3.1468_56.peg | -
1HMDGLUC_GLCAASE: 1-OH-midazolam-glucuronide beta-glucuronidase | 1-OH-midazolam-glucuronide + Water -> 1-OH-midazolam + D-glucuronate | cytosol | - | 1154863.3.1468_56.peg | -
2HATVACIDGLUC_GLCAASE: 2-hydroxy-atorvastatin-acyl-glucuronide beta-glucuronidase | 2-hydroxy-atorvastatin-acyl-glucuronide + Water -> 2-hydroxy-atorvastatin-acid / ortho-hydroxy-atorvastatin acid + D-glucuronate + proton | cytosol | - | 1154863.3.1468_56.peg | -
2HATVLACGLUC_GLCAASE: 2-hydroxy-atorvastatin-lactone-glucuronide beta-glucuronidase | 2-hydroxy-atorvastatin-lactone-glucuronide + Water -> 2-hydroxy-atorvastatin-lactone / ortho-hydroxy-atorvastatin lactone + D-glucuronate | cytosol | - | 1154863.3.1468_56.peg | -
2HIBUP_S_GLCAASE: 2-hydroxy-S-ibuprofen beta-glucuronidase | 2-hydroxy S-ibuprofen-glucuronide + Water -> 2-hydroxy-S-ibuprofen + D-glucuronate + proton | cytosol | - | 1154863.3.1468_56.peg | -
2OH_CBZ_GLC_GLCAASE: 2-Hydroxy Carbamazepine Glucuronide beta-glucuronidase | 2-Hydroxy Carbamazepine Glucuronide + Water -> 2-Hydroxycarbamazepine + D-glucuronate | cytosol | - | 1154863.3.1468_56.peg | -
2OH_MTZ_GLC_GLCAASE: 2-Hydroxymetronidazole Glucuronide beta-glucuronidase | 2-Hydroxymetronidazole Glucuronide + Water -> 2-Hydroxymetronidazole + D-glucuronate | cytosol | - | 1154863.3.1468_56.peg | -
3HIBUP_S_GLCAASE: 3-hydroxy S-ibuprofen beta-glucuronidase | 3-hydroxy S-ibuprofen-glucuronide + Water -> 3-hydroxy S-ibuprofen + D-glucuronate + proton | cytosol | - | 1154863.3.1468_56.peg | -
3OH_CBZ_GLC_GLCAASE: 3-Hydroxy Carbamazepine Glucuronide beta-glucuronidase | 3-Hydroxy Carbamazepine Glucuronide + Water -> 3-Hydroxycarbamazepine + D-glucuronate | cytosol | - | 1154863.3.1468_56.peg | -
3OH_DLOR_GLC_GLCAASE: 3-Hydroxydesloratadine Glucuronide beta-glucuronidase | 3-Hydroxydesloratadine Glucuronide + Water -> 3-Hydroxydesloratadine + D-glucuronate | cytosol | - | 1154863.3.1468_56.peg | -
3OH_MDEA_GLC_GLCAASE: 3-Hydroxy N-Desethylamiodarone Glucuronide (3-Hydroxy_MDEA_Glc) (M15) beta-glucuronidase | 3-Hydroxy N-Desethylamiodarone Glucuronide (3-Hydroxy_MDEA_Glc) (M15) + Water -> 3-Hydroxy N-Desethylamiodarone (3-Hydroxy_MDEA) (M8) + D-glucuronate | cytosol | - | 1154863.3.1468_56.peg | -
3OH_MXN_GLC_GLCAASE: 3-Hydroxymorphinan O-Glucuronide beta-glucuronidase | 3-Hydroxymorphinan O-Glucuronide + Water -> 3-Hydroxymorphinan + D-glucuronate | cytosol | - | 1154863.3.1468_56.peg | -
4DH_TPNO_1GLC_GLCAASE: 4-Dehydroxytempol 1-O-Glucuronide beta-glucuronidase | 4-Dehydroxytempol 1-O-Glucuronide + Water -> 4-Dehydroxytempol + D-glucuronate + proton | cytosol | - | 1154863.3.1468_56.peg | -
4HMDGLUC_GLCAASE: 4-OH-midazolam-glucuronide beta-glucuronidase | 4-OH-midazolam-glucuronide + Water -> 4-OH-midazolam + D-glucuronate | cytosol | - | 1154863.3.1468_56.peg | -
4OH_DCF_GLC_GLCAASE: 4-Hydroxydiclofenac Glucuronide beta-glucuronidase | 4-Hydroxydiclofenac Glucuronide + Water -> 4-Hydroxydiclofenac + D-glucuronate + proton | cytosol | - | 1154863.3.1468_56.peg | -
4OH_KP_GLC_GLCAASE: 4-Hydroxybenzyl Ketoprofen Glucuronide beta-glucuronidase | 4-Hydroxybenzyl Ketoprofen Glucuronide + Water -> 4-Hydroxybenzyl Ketoprofen + D-glucuronate + proton | cytosol | - | 1154863.3.1468_56.peg | -
4OH_LEVOLE_GLC_GLCAASE: 4-Hydroxy Levamisole Glucuronide beta-glucuronidase | 4-Hydroxy Levamisole Glucuronide + Water -> 4-Hydroxy Levamisole (M1) + D-glucuronate | cytosol | - | 1154863.3.1468_56.peg | -
4OH_METH_GLC_GLCAASE: 4-Hydroxymethamphetamine Glucuronide beta-glucuronidase | 4-Hydroxymethamphetamine Glucuronide + Water -> 4-Hydroxymethamphetamine + D-glucuronate + proton | cytosol | - | 1154863.3.1468_56.peg | -
4OH_PROPL_GLC_GLCAASE: 4-Hydroxypropranolol Glucuronide beta-glucuronidase | 4-Hydroxypropranolol Glucuronide + Water -> 4-Hydroxypropanolol + D-glucuronate | cytosol | - | 1154863.3.1468_56.peg | -
4OH_TRZ_GLC_GLCAASE: 4-Hydroxy Triazolam Glucuronide beta-glucuronidase | 4-Hydroxy Triazolam Glucuronide + Water -> 4-Hydroxytriazolam + D-glucuronate | cytosol | - | 1154863.3.1468_56.peg | -
4OH_VCZ_GLC_GLCAASE: 4-Hydroxyvoriconazole Glucuronide beta-glucuronidase | 4-Hydroxyvoriconazole Glucuronide + Water -> 4-Hydroxyvoriconazole + D-glucuronate + proton | cytosol | - | 1154863.3.1468_56.peg | -
5OHFVSGLU_GLCAASE: 5-hydroxy-fluvastatin-glucuronide beta-glucuronidase | 5-hydroxy-fluvastatin-glucuronide + Water -> 5-hydroxy-fluvastatin + D-glucuronate | cytosol | - | 1154863.3.1468_56.peg | -
5OH_SULFP_GLC_GLCAASE: 5-Hydroxy-Sulfapyridine-O-Glucuronide beta-glucuronidase | 5-Hydroxy-Sulfapyridine-O-Glucuronide + Water -> 5-Hydroxy-Sulfapyridine + D-glucuronate + proton | cytosol | - | 1154863.3.1468_56.peg | -
6BHGLZGLC_GLCAASE: 6-beta-OH-gliclazide-glucuronide beta-glucuronidase | 6-beta-OH-gliclazide-glucuronide + Water -> 6-beta-OH-gliclazide + D-glucuronate | cytosol | - | 1154863.3.1468_56.peg | -
6OHFVSGLU_GLCAASE: 6-hydroxy-fluvastatin-glucuronide beta-glucuronidase | 6-hydroxy-fluvastatin-glucuronide + Water -> 6-hydroxy-fluvastatin + D-glucuronate | cytosol | - | 1154863.3.1468_56.peg | -
7BHGLZ_GLCAASE: 7-beta-OH-gliclazide beta-glucuronidase | 7-beta-OH-gliclazide-glucuronide + Water -> 7-beta-OH-gliclazide + D-glucuronate | cytosol | - | 1154863.3.1468_56.peg | -
7OH_EFV_GLC_GLCAASE: 7-hydroxy-Efavirenz Glucuronide beta-glucuronidase | 7-hydroxy-Efavirenz Glucuronide + Water -> 7-hydroxy-Efavirenz + D-glucuronate + proton | cytosol | - | 1154863.3.1468_56.peg | -
814DIOH_EFV_GLC_GLCAASE: 8 14-Dihydroxyefavirenz Glucuronide beta-glucuronidase | 8,14-Dihydroxyefavirenz Glucuronide + Water -> 8,14-Dihydroxyefavirenz + D-glucuronate + proton | cytosol | - | 1154863.3.1468_56.peg | -
8OH_EFV_GLC_GLCAASE: 8-hydroxy-Efavirenz Glucuronide beta-glucuronidase | 8-hydroxy-Efavirenz Glucuronide + Water -> 8-hydroxy-Efavirenz + D-glucuronate + proton | cytosol | - | 1154863.3.1468_56.peg | -
ACMPGLU_GLCAASE: Acetaminophen glucuronide beta-glucuronidase | Acetaminophen glucuronide + Water -> acetaminophen/ paracetamol + D-glucuronate | cytosol | - | 1154863.3.1468_56.peg | -
ACMP_GLC_GLCAASE: Acetaminophen Glucuronide beta-glucuronidase | Acetaminophen Glucuronide + Water -> acetaminophen/ paracetamol + D-glucuronate | cytosol | - | 1154863.3.1468_56.peg | -
AC_AMN_B_GLY_GLC_GLCAASE: Acetyl 4-Aminobenzoylglycine Glucuronide beta-glucuronidase | Acetyl 4-Aminobenzoylglycine Glucuronide + Water -> Acetyl 4-Aminobenzoylglycine + D-glucuronate | cytosol | - | 1154863.3.1468_56.peg | -
ALPZ_4OH_GLC_GLCAASE: 4-Hydroxyalprazolam Glucuronide beta-glucuronidase | 4-Hydroxyalprazolam Glucuronide + Water -> 4-Hydroxyalprazolam + D-glucuronate | cytosol | - | 1154863.3.1468_56.peg | -
ALPZ_AOH_GLC_GLCAASE: Alpha-Hydroxyalprazolam Glucuronide beta-glucuronidase | Alpha-Hydroxyalprazolam Glucuronide + Water -> Alpha-Hydroxyalprazolam + D-glucuronate | cytosol | - | 1154863.3.1468_56.peg | -
AM14_GLC_GLCAASE: Desmethylalfentanil Glucuronide (AM14 Glucuronide) beta-glucuronidase | Desmethylalfentanil Glucuronide (AM14 Glucuronide) + Water -> Desmethylalfentanil (AM14) + D-glucuronate + proton | cytosol | - | 1154863.3.1468_56.peg | -
AM1CGLC_GLCAASE: AM1c-glucuronide (cyclosporine) beta-glucuronidase | AM1c-glucuronide (cyclosporine) + Water -> AM1c (cyclosporine) + D-glucuronate | cytosol | - | 1154863.3.1468_56.peg | -
AM5_GLC_GLCAASE: N-(4-Hydroxyphenyl)Propanamide Glucuronide (AM5 Glucuronide) beta-glucuronidase | N-(4-Hydroxyphenyl)Propanamide Glucuronide (AM5 Glucuronide) + Water -> N-(4-Hydroxyphenyl)Propanamide (AM5) + D-glucuronate + proton | cytosol | - | 1154863.3.1468_56.peg | -
AM6_GLC_GLCAASE: Desmethylnoralfentanil Glucuronide (AM6 Glucuronide) beta-glucuronidase | Desmethylnoralfentanil Glucuronide (AM6 Glucuronide) + Water -> Desmethylnoralfentanil (AM6) + D-glucuronate + proton | cytosol | - | 1154863.3.1468_56.peg | -
AMIO_C_GLC_GLCAASE: Carboxylamiodarone Glucuronide (M19) beta-glucuronidase | Carboxylamiodarone Glucuronide (M19) + Water -> Carboxylamiodarone (M12) + D-glucuronate + proton | cytosol | - | 1154863.3.1468_56.peg | -
AMIO_GLC_GLCAASE: Amiodarone Glucuronide (M16) beta-glucuronidase | Amiodarone Glucuronide (M16) + Water -> Amiodarone + D-glucuronate + proton | cytosol | - | 1154863.3.1468_56.peg | -
AMNTD_M6_GLC_GLCAASE: Amantadine M6 Glucuronide beta-glucuronidase | Amantadine M6 Glucuronide + Water -> Oxidation Product Of M3 M6 + D-glucuronate | cytosol | - | 1154863.3.1468_56.peg | -
AMN_B_GLY_GLC_GLCAASE: 4-Aminobenzoylglycine Glucuronide beta-glucuronidase | 4-Aminobenzoylglycine Glucuronide + Water -> 4-Aminobenzoylglycine + D-glucuronate | cytosol | - | 1154863.3.1468_56.peg | -
ATVACYLGLUC_GLCAASE: atorvastatin-acyl-glucuronide / G2 beta-glucuronidase | atorvastatin-acyl-glucuronide / G2 -> atorvastatin-lactone + D-glucuronate | cytosol | - | 1154863.3.1468_56.peg | -
ATVETHGLUC_GLCAASE: atorvastatin-ether-glucuronide -G1 beta-glucuronidase | atorvastatin-ether-glucuronide -G1 + 2 Water -> atorvastatin-acid + 2 D-glucuronate | cytosol | - | 1154863.3.1468_56.peg | -
ATVLACGLUC_GLCAASE: atorvastatin-lactone-ether-glucuronide / G3 beta-glucuronidase | atorvastatin-lactone-ether-glucuronide / G3 + Water -> atorvastatin-lactone + D-glucuronate | cytosol | - | 1154863.3.1468_56.peg | -
BHPM_GLC_GLCAASE: Bis-(P-Hydroxy-Phenyl)-Pyridyl-2-Methane Glucuronide beta-glucuronidase | Bis-(P-Hydroxy-Phenyl)-Pyridyl-2-Methane Glucuronide + Water -> (Bis-(P-Hydroxyphenyl)-Pyridyl-2-Methane + D-glucuronate + proton | cytosol | - | 1154863.3.1468_56.peg | -
BILR_M10_GLCAASE: BILR M10 beta-glucuronidase | BILR M10 + Water -> BILR 355 + D-glucuronate + proton | cytosol | - | 1154863.3.1468_56.peg | -
BILR_M12_GLCAASE: BILR M12 beta-glucuronidase | BILR M12 + Water -> BILR M7 + D-glucuronate + proton | cytosol | - | 1154863.3.1468_56.peg | -
BILR_M15_GLCAASE: BILR M15 beta-glucuronidase | BILR M15 + Water -> BILR M14 + D-glucuronate + proton | cytosol | - | 1154863.3.1468_56.peg | -
BILR_M16_GLCAASE: BILR M16 beta-glucuronidase | BILR M16 + Water -> BILR 355 + D-glucuronate + proton | cytosol | - | 1154863.3.1468_56.peg | -
BSN_GLC_GLCAASE: Bosentan Glucuronide beta-glucuronidase | Bosentan Glucuronide + Water -> Bosentan + D-glucuronate + proton | cytosol | - | 1154863.3.1468_56.peg | -
BZ_GLC_GLCAASE: Benzoic Acid Glucuronide beta-glucuronidase | Benzoic Acid Glucuronide + Water -> benzoate + D-glucuronate + proton | cytosol | - | 1154863.3.1468_56.peg | -
CARIBUP_S_GLCAASE: S-carboxy ibuprofen beta-glucuronidase | S-carboxy ibuprofen glucuronide + Water -> S-carboxy ibuprofen + D-glucuronate + proton | cytosol | - | 1154863.3.1468_56.peg | -
CBZ_GLC_GLCAASE: Carbamazepine Glucuronide beta-glucuronidase | Carbamazepine Glucuronide + Water -> Carbamazepine + D-glucuronate | cytosol | - | 1154863.3.1468_56.peg | -
CD6168_GLC_GLCAASE: CD6168 Glucuronide beta-glucuronidase | CD6168 Glucuronide + Water -> CD6168 + D-glucuronate + 2 proton | cytosol | - | 1154863.3.1468_56.peg | -
CHLPHNCL_GLC_GLCAASE: Chloramphenicol 3-Glucuronide beta-glucuronidase | Chloramphenicol 3-Glucuronide + Water -> Chloramphenicol + D-glucuronate | cytosol | - | 1154863.3.1468_56.peg | -
CAP_NR: Chloramphenicol Microbiota nitroreduction | Chloramphenicol + proton + Nicotinamide adenine dinucleotide phosphate - reduced <-> Water + Nicotinamide adenine dinucleotide phosphate + Nitrosochloramphenicol | cytosol | - | 1154863.3.1844.peg | -
CLCXB_C_GLC_GLCAASE: Carboxycelecoxib Glucuronide beta-glucuronidase | Carboxycelecoxib Glucuronide + Water -> Carboxycelecoxib + D-glucuronate + proton | cytosol | - | 1154863.3.1468_56.peg | -
CLCXB_GLC_GLCAASE: Celecoxib Glucuronide beta-glucuronidase | Celecoxib Glucuronide + Water -> Celecoxib + D-glucuronate | cytosol | - | 1154863.3.1468_56.peg | -
CLOBI_GLC_GLCAASE: Clopidogrel Acyl-Beta-D-Glucuronide beta-glucuronidase | Clopidogrel Acyl-Beta-D-Glucuronide + Water -> Clopidogrel Carboxylic Acid + D-glucuronate | cytosol | - | 1154863.3.1468_56.peg | -
CVM1GLUC_GLCAASE: cerivastatin-M1-glucuronide beta-glucuronidase | cerivastatin-M1-glucuronide + Water -> cerivastatin-M1 + D-glucuronate | cytosol | - | 1154863.3.1468_56.peg | -
CVM23GLUC_GLCAASE: cerivastatin-M23-glucuronide beta-glucuronidase | cerivastatin-M23-glucuronide + Water -> cerivastatin-M23 + D-glucuronate | cytosol | - | 1154863.3.1468_56.peg | -
CZP_NR: Clonazepam Microbiota nitroreduction | Clonazepam + 3 proton + 3 Nicotinamide adenine dinucleotide phosphate - reduced <-> 7-Aminoclonazepam + 2 Water + 3 Nicotinamide adenine dinucleotide phosphate | cytosol | - | 1154863.3.1844.peg | -
DAA_GLC_GLCAASE: Deaminated Amiodarone Glucuronide (M14) beta-glucuronidase | Deaminated Amiodarone Glucuronide (M14) + Water -> Deaminated Amiodarone (M5) + D-glucuronate | cytosol | - | 1154863.3.1468_56.peg | -
DCF_GLC_GLCAASE: Diclofenac Acyl Glucuronide beta-glucuronidase | Diclofenac Acyl Glucuronide + Water -> Diclofenac + D-glucuronate + proton | cytosol | - | 1154863.3.1468_56.peg | -
DDEA_GLC_GLCAASE: Di-N-Desethylamiodarone Glucuronide Conjugate (DDEA_Glc) beta-glucuronidase | Di-N-Desethylamiodarone Glucuronide Conjugate (DDEA_Glc) + Water -> Di-N-Desethylamiodarone (DDEA) + D-glucuronate | cytosol | - | 1154863.3.1468_56.peg | -
DES_ASTZL_GLC_GLCAASE: Desmethylastemozole Glucuronide beta-glucuronidase | Desmethylastemozole Glucuronide + Water -> Desmethylastemizole + D-glucuronate | cytosol | - | 1154863.3.1468_56.peg | -
DFDCYTDD: Cytidine Deaminase (Gemcitabine) | Gemcitabine + Water + proton -> 2,2-Difluorodeoxyuridine + Ammonium | cytosol | - | 1154863.3.1006.peg | -
DIGOXIN_GLC_GLCAASE: Digoxin 16-Glucuronide beta-glucuronidase | Digoxin 16-Glucuronide + Water -> Digoxin + D-glucuronate + proton | cytosol | - | 1154863.3.1468_56.peg | -
DLB_GLC_GLCAASE: Deleobuvir Glucuronide beta-glucuronidase | Deleobuvir Glucuronide + Water -> Deleobuvir + D-glucuronate + 2 proton | cytosol | - | 1154863.3.1468_56.peg | -
DNPZ_M11_GLCAASE: Donepezil Metabolite M11 beta-glucuronidase | Donepezil Metabolite M11 + Water -> 6-O-Desmethyldonepezil + D-glucuronate | cytosol | - | 1154863.3.1468_56.peg | -
DNPZ_M12_GLCAASE: Donepezil Metabolite M12 beta-glucuronidase | Donepezil Metabolite M12 + Water -> 5-O-Desmethyl Donepezil + D-glucuronate | cytosol | - | 1154863.3.1468_56.peg | -
DNPZ_M13_GLCAASE: Donepezil Metabolite M13 beta-glucuronidase | Donepezil Metabolite M13 + Water -> Donepezil Metabolite M9 + D-glucuronate | cytosol | - | 1154863.3.1468_56.peg | -
DNPZ_M14_GLCAASE: Donepezil Metabolite M14 beta-glucuronidase | Donepezil Metabolite M14 + Water -> Donepezil Metabolite M9 + D-glucuronate | cytosol | - | 1154863.3.1468_56.peg | -
DOH_ETR_GLC_GLCAASE: Etravarine Dihydroxylated Glucuronide beta-glucuronidase | Etravarine Dihydroxylated Glucuronide + Water -> Etravarine Dihydroxylated (M4, M5, M6) + D-glucuronate + proton | cytosol | - | 1154863.3.1468_56.peg | -
DOH_VCZ_GLC_GLCAASE: Dihydroxyvoriconazole Glucuronide beta-glucuronidase | Dihydroxyvoriconazole Glucuronide + Water -> Dihydroxyvoriconazole + D-glucuronate + proton | cytosol | - | 1154863.3.1468_56.peg | -
DXO_GLC_GLCAASE: Dextrorphan O-Glucuronide beta-glucuronidase | Dextrorphan O-Glucuronide + Water -> Dextrorphan + D-glucuronate + proton | cytosol | - | 1154863.3.1468_56.peg | -
EFV_GLC_GLCAASE: Efavirenz Glucuronide beta-glucuronidase | Efavirenz Glucuronide + Water -> Efavirenz + D-glucuronate + proton | cytosol | - | 1154863.3.1468_56.peg | -
ELTR_GLC_GLCAASE: Eltrombopag Glucuronide (M2) beta-glucuronidase | Eltrombopag Glucuronide (M2) + Water -> Eltrombopag + D-glucuronate + proton | cytosol | - | 1154863.3.1468_56.peg | -
ELTR_M4_GLCAASE: Eltrombopag M4 (Glucuronide Conjugate) beta-glucuronidase | Eltrombopag M4 (Glucuronide Conjugate) + Water -> D-glucuronate + proton + Sb_Y (Intermediate Of M4) | cytosol | - | 1154863.3.1468_56.peg | -
ESTRADIOLGLC_GLCAASE: Estradiol-17-glucuronide beta-glucuronidase | 17beta-estradiol 3-glucosiduronic acid + Water -> Estradiol c + D-glucuronate + proton | cytosol | - | 1154863.3.1468_56.peg | -
ESTRIOLGLC_GLCAASE: Estriol-16-glucuronide beta-glucuronidase | 16-Glucuronide-estriol + Water -> Estriol c + D-glucuronate + proton | cytosol | - | 1154863.3.1468_56.peg | -
ESTRONEGLC_GLCAASE: Estrone-3-glucuronide beta-glucuronidase | estrone 3-glucosiduronic acid + Water -> Estrone cytosol + D-glucuronate + proton | cytosol | - | 1154863.3.1468_56.peg | -
EZTMB_GLC_GLCAASE: Ezetimibe Glucuronide beta-glucuronidase | Ezetimibe Glucuronide + Water -> Ezetimibe + D-glucuronate | cytosol | - | 1154863.3.1468_56.peg | -
FVSGLUC_GLCAASE: fluvstatin-glucuronide beta-glucuronidase | fluvstatin-glucuronide + Water -> fluvastatin + D-glucuronate | cytosol | - | 1154863.3.1468_56.peg | -
FVSTETGLU_GLCAASE: des-isopropyl-dihydro-fluvastatin-tetranor-glucuronide beta-glucuronidase | des-isopropyl-dihydro-fluvastatin-tetranor-glucuronide + Water -> des-isopropyl-dihydro-fluvastatin-tetranor + D-glucuronate | cytosol | - | 1154863.3.1468_56.peg | -
GLTMN_GLC_GLCAASE: Galantamine Glucuronide beta-glucuronidase | Galantamine Glucuronide + Water -> D-glucuronate + Galantamine | cytosol | - | 1154863.3.1468_56.peg | -
GMFL_GLC_GLCAASE: Gemfibrozil 1-O-Beta-Glucuronide beta-glucuronidase | Gemfibrozil 1-O-Beta-Glucuronide + Water -> D-glucuronate + Gemfibrozil + proton | cytosol | - | 1154863.3.1468_56.peg | -
GMFL_MIII_GLC_GLCAASE: M3 Glucuronide beta-glucuronidase | M3 Glucuronide + Water -> D-glucuronate + Gemfibrozil M3 (Benzoic Acid Metabolite) + proton | cytosol | - | 1154863.3.1468_56.peg | -
GMFL_MII_GLC_GLCAASE: M2 Glucuronide beta-glucuronidase | M2 Glucuronide + Water -> D-glucuronate + Gemfibrozil M2 (Benzyl Alcohol Metabolite) + proton | cytosol | - | 1154863.3.1468_56.peg | -
GMFL_MI_GLC_GLCAASE: M1 Glucuronide beta-glucuronidase | M1 Glucuronide + Water -> D-glucuronate + Gemfibrozil M1 (4-Ring Hydroxylated Metabolite) + proton | cytosol | - | 1154863.3.1468_56.peg | -
GTACMP_GLCAASE: glucuronide-thiomethyl-acetaminophen conjugate beta-glucuronidase | glucuronide-thiomethyl-acetaminophen conjugate + Water -> D-glucuronate + thiomethyl-conjugate-acetaminophen | cytosol | - | 1154863.3.1468_56.peg | -
HST_37_DIGLC_GLCAASE: Hesperetin 3 7-Diglucuronide beta-glucuronidase | Water + Hesperetin 3,7-Diglucuronide -> D-glucuronate + Hesperetin 7-O-Glucuronide (Aglycone Of Hesperidin) | cytosol | - | 1154863.3.1468_56.peg | -
HST_7_GLC_GLCAASE: Hesperetin 7-O-Glucuronide (Aglycone Of Hesperidin) beta-glucuronidase | Water + Hesperetin 7-O-Glucuronide (Aglycone Of Hesperidin) -> D-glucuronate + Hesperetin | cytosol | - | 1154863.3.1468_56.peg | -
HST_37_DIGLC_GLCAASE2: Hesperetin 3 7-Diglucuronide beta-glucuronidase | Water + Hesperetin 3,7-Diglucuronide -> D-glucuronate + Hesperetin 3-O-Glucuronide (Aglycone Of Hesperidin) | cytosol | - | 1154863.3.1468_56.peg | -
HST_3_GLC_GLCAASE: Hesperetin 3-O-Glucuronide (Aglycone Of Hesperidin) beta-glucuronidase | Water + Hesperetin 3-O-Glucuronide (Aglycone Of Hesperidin) -> D-glucuronate + Hesperetin | cytosol | - | 1154863.3.1468_56.peg | -
HST_3GLC_7S_GLCAASE: Hesperetin 3-O-Glucuronide 7-Sulfate beta-glucuronidase | Water + Hesperetin 3-O-Glucuronide 7-Sulfate -> D-glucuronate + proton + Hesperetin 7-O-Sulfate | cytosol | - | 1154863.3.1468_56.peg | -
HST_7GLC_3S_GLCAASE: Hesperetin 7-O-Glucuronide 3-Sulfate beta-glucuronidase | Water + Hesperetin 7-O-Glucuronide 3-Sulfate -> D-glucuronate + proton + Hesperetin 3-O-Sulfate | cytosol | - | 1154863.3.1468_56.peg | -
IBUPGLUC_GLCAASE: ibuprofen acyl glucuronide beta-glucuronidase | Water + ibuprofen acyl glucuronide -> D-glucuronate + proton + ibuprofen-S | cytosol | - | 1154863.3.1468_56.peg | -
IMN_GLC_GLCAASE: Indomethacin Glucuronide beta-glucuronidase | Water + Indomethacin Glucuronide -> D-glucuronate + proton + Indomethacin | cytosol | - | 1154863.3.1468_56.peg | -
INV_M1_GLCAASE: Indanyl Glucuronide M1 beta-glucuronidase | Water + Indanyl Glucuronide M1 -> D-glucuronate + proton + Indinavir | cytosol | - | 1154863.3.1468_56.peg | -
ISOSORBIDE_5MN_GLC_GLCAASE: Isosorbide 5-Mononitrate 2-Beta-D-Glucuronide beta-glucuronidase | Water + Isosorbide 5-Mononitrate 2-Beta-D-Glucuronide -> D-glucuronate + Isosorbide 5-Mononitrate | cytosol | - | 1154863.3.1468_56.peg | -
KPROFEN_GLC_GLCAASE: Ketoprofen Glucuronide beta-glucuronidase | Water + Ketoprofen Glucuronide -> D-glucuronate + proton + Ketoprofen (2-(3-Benzoylphenyl)Propionic Acid) | cytosol | - | 1154863.3.1468_56.peg | -
LSTN1GLUC_GLCAASE: Losartan-N1-glucuronide beta-glucuronidase | Water + Losartan-N1-glucuronide -> D-glucuronate + proton + Losartan | cytosol | - | 1154863.3.1468_56.peg | -
LSTNM4_GLCAASE: Losartan-M4 (glucuronide derivative) beta-glucuronidase | Water + Losartan-M4 (glucuronide derivative) -> D-glucuronate + proton + Losartan-E3174/ losartan-M6 | cytosol | - | 1154863.3.1468_56.peg | -
LSTNM7_GLCAASE: Losartan-N2-glucuronide / Losartan-M7 beta-glucuronidase | Water + Losartan-N2-glucuronide / Losartan-M7 -> D-glucuronate + proton + Losartan | cytosol | - | 1154863.3.1468_56.peg | -
MDZGLC_GLCAASE: Midazolam-glucuronide beta-glucuronidase | Water + Midazolam-Glucuronide -> D-glucuronate + proton + Midazolam | cytosol | - | 1154863.3.1468_56.peg | -
MDZ_GLC_GLCAASE: Midazolam Glucuronide beta-glucuronidase | Water + Midazolam Glucuronide -> D-glucuronate + Midazolam | cytosol | - | 1154863.3.1468_56.peg | -
MISO_GLC_GLCAASE: Misonidazole Glucuronide beta-glucuronidase | Water + Misonidazole Glucuronide -> D-glucuronate + Misonidazole | cytosol | - | 1154863.3.1468_56.peg | -
MRPHN_3GLC_GLCAASE: Morphine 3-Glucuronide beta-glucuronidase | Water + Morphine 3-Glucuronide -> D-glucuronate + proton + Morphine | cytosol | - | 1154863.3.1468_56.peg | -
MRPHN_6GLC_GLCAASE: Morphine 6-Glucuronide beta-glucuronidase | Water + Morphine 6-Glucuronide -> D-glucuronate + proton + Morphine | cytosol | - | 1154863.3.1468_56.peg | -
MTZ_GLC_GLCAASE: Metronidazole Beta-D-Glucuronide beta-glucuronidase | Water + Metronidazole Beta-D-Glucuronide -> D-glucuronate + Metronidazole | cytosol | - | 1154863.3.1468_56.peg | -
NSLDP_M5_GLC_GLCAASE: Nisoldipine (M5) Glucuronide beta-glucuronidase | Water + Nisoldipine (M5) Glucuronide -> D-glucuronate + proton + Nisoldipine (M5) | cytosol | - | 1154863.3.1468_56.peg | -
NVERP_GLC_GLCAASE: Norverapamil Glucuronide beta-glucuronidase | Water + proton + Norverapamil Glucuronide -> D-glucuronate + Norverapamil | cytosol | - | 1154863.3.1468_56.peg | -
NZP_NR: Nitrazepam Microbiota nitroreduction | 3 proton + 3 Nicotinamide adenine dinucleotide phosphate - reduced + Nitrazepam, Benzalin, Neozepam <-> 7-Amino Nitrozepam + 2 Water + 3 Nicotinamide adenine dinucleotide phosphate | cytosol | - | 1154863.3.1844.peg | -
N_OH_PHTN_GLC_GLCAASE: N-Hydroxylated Phenacetin Glucuronide beta-glucuronidase | N-Hydroxylated Phenacetin Glucuronide + Water -> N-Hydroxylated Phenacetin + D-glucuronate | cytosol | - | 1154863.3.1468_56.peg | -
ODSM_EGLTMN_GLC_GLCAASE: O-Desmethylepigalantamine Glucuronide beta-glucuronidase | Water + O-Desmethylepigalantamine Glucuronide -> D-glucuronate + O-Desmethylepigalantamine | cytosol | - | 1154863.3.1468_56.peg | -
ODSM_GLTMN_GLC_GLCAASE: O-Desmethylgalantamine Glucuronide beta-glucuronidase | Water + O-Desmethylgalantamine Glucuronide -> D-glucuronate + O-Desmethylgalantamine | cytosol | - | 1154863.3.1468_56.peg | -
OH_ETR_GLC_GLCAASE: Etravarine Monohydroxylated Glucuronide (M7) beta-glucuronidase | Water + Etravarine Monohydroxylated Glucuronide (M7) -> D-glucuronate + proton + Etravarine Monohydroxylated (M1, M2, M3) | cytosol | - | 1154863.3.1468_56.peg | -
OH_PBL_GLC_GLCAASE: Phenobarbital O-Glucuronide beta-glucuronidase | Water + Phenobarbital O-Glucuronide -> D-glucuronate + P-Hydroxyphenobarbital | cytosol | - | 1154863.3.1468_56.peg | -
PHPPA_GLC_GLCAASE: 3-(3-Hydroxyphenyl)Propionate Glucuronide beta-glucuronidase | Water + 3-(3-Hydroxyphenyl)Propionate Glucuronide -> D-glucuronate + p-hydroxyphenylpropionic acid | cytosol | - | 1154863.3.1468_56.peg | -
PHTN_GLC_GLCAASE: Phenacetin Glucuronide beta-glucuronidase | Water + Phenacetin Glucuronide -> N-Hydroxylated Phenacetin + D-glucuronate | cytosol | - | 1154863.3.1468_56.peg | -
PROB_GLC_GLCAASE: Probenecid Acyl Beta-D-Glucuronide beta-glucuronidase | Water + Probenecid Acyl Beta-D-Glucuronide -> D-glucuronate + proton + Probenecid | cytosol | - | 1154863.3.1468_56.peg | -
PRONT_GLC_GLCAASE: Prontosil Glucuronide beta-glucuronidase | Water + Prontosil Glucuronide -> D-glucuronate + Prontosil | cytosol | - | 1154863.3.1468_56.peg | -
PROPL_GLC_GLCAASE: Propranolol Glucuronide beta-glucuronidase | Water + Propranolol Glucuronide -> D-glucuronate + Propranolol | cytosol | - | 1154863.3.1468_56.peg | -
PRX_MII_GLC_GLCAASE: Paroxetine Mii Glucuronide beta-glucuronidase | Water + Paroxetine Mii Glucuronide -> D-glucuronate + proton + Paroxetine Mii | cytosol | - | 1154863.3.1468_56.peg | -
PRX_MI_GLC_GLCAASE: Paroxetine Mi Glucuronide beta-glucuronidase | Water + Paroxetine Mi Glucuronide -> D-glucuronate + proton + Paroxetine Mi | cytosol | - | 1154863.3.1468_56.peg | -
PTVSTGLUC_GLCAASE: pitavastatin-glucuronide beta-glucuronidase | 2 Water + pitavastatin-glucuronide -> 2 D-glucuronate + 2 proton + pitavastatin | cytosol | - | 1154863.3.1468_56.peg | -
PVSGLUC_GLCAASE: pravastatin glucuronide beta-glucuronidase | Water + pravastatin glucuronide -> D-glucuronate + pravastatin | cytosol | - | 1154863.3.1468_56.peg | -
R406_GLC_GLCAASE: Lactam N-Glucuronide Of R406 beta-glucuronidase | Water + Lactam N-Glucuronide Of R406 -> D-glucuronate + proton + R406 | cytosol | - | 1154863.3.1468_56.peg | -
R529_GLC_GLCAASE: Glucuronide R529 beta-glucuronidase | Water + Glucuronide R529 -> D-glucuronate + proton + R529 | cytosol | - | 1154863.3.1468_56.peg | -
REGFNB_GLC_GLCAASE: Regorafenib-glucuronide beta-glucuronidase | Water + regorafenib-N-ß-glucuronide -> D-glucuronate + proton + Regorafenib | cytosol | - | 1154863.3.1468_56.peg | -
REP_GLC_GLCAASE: Repaglinide Acyl-Beta-D-Glucuronide beta-glucuronidase | Water + Repaglinide Acyl-Beta-D-Glucuronide -> D-glucuronate + proton + Repaglinide | cytosol | - | 1154863.3.1468_56.peg | -
RPN_104557_CB_GLC_GLCAASE: SKF 104557 Carbamyl Glucuronide beta-glucuronidase | Water + SKF 104557 Carbamyl Glucuronide -> Carbon dioxide + D-glucuronate + proton + SKF 104557 (N-Despropyl Ropinirole) | cytosol | - | 1154863.3.1468_56.peg | -
RPN_96990_GLC_GLCAASE: SKF 96990 Glucuronide beta-glucuronidase | Water + SKF 96990 Glucuronide -> D-glucuronate + SKF 96990 | cytosol | - | 1154863.3.1468_56.peg | -
RPN_OH_GLC_GLCAASE: SKF 89124 Glucuronide beta-glucuronidase | Water + SKF 89124 Glucuronide -> D-glucuronate + Hydroxy Ropinirole | cytosol | - | 1154863.3.1468_56.peg | -
RSVGLUC_GLCAASE: rosuvastatin-glucuronide beta-glucuronidase | 2 Water + rosuvastatin-glucuronide -> 2 D-glucuronate + 2 proton + rosuvastatin | cytosol | - | 1154863.3.1468_56.peg | -
R_6OH_WARF_GLC_GLCAASE: R-6-Hydroxywarfarin Glucuronate beta-glucuronidase | R-6-Hydroxywarfarin Glucuronate + Water -> R-6-Hydroxywarfarin + D-glucuronate + 2 proton | cytosol | - | 1154863.3.1468_56.peg | -
R_7OH_WARF_GLC_GLCAASE: R-7-Hydroxy Warfarin Glucuronate beta-glucuronidase | R-7-Hydroxy Warfarin Glucuronate + Water -> R-7-Hydroxywarfarin + D-glucuronate + 2 proton | cytosol | - | 1154863.3.1468_56.peg | -
R_8OH_WARF_GLC_GLCAASE: R-8-Hydroxywarfarin Glucuronate beta-glucuronidase | R-8-Hydroxywarfarin Glucuronate + Water -> R-8-Hydroxywarfarin + D-glucuronate + 2 proton | cytosol | - | 1154863.3.1468_56.peg | -
SCH_488128_GLCAASE: SCH 488128 beta-glucuronidase | Water + SCH 488128 -> Ezetimibe + D-glucuronate | cytosol | - | 1154863.3.1468_56.peg | -
SCH_57871_GLC_GLCAASE: SCH 57871 Glucuronide beta-glucuronidase | Water + SCH 57871 Glucuronide -> D-glucuronate + SCH 57871 | cytosol | - | 1154863.3.1468_56.peg | -
SFND_1689_GLC_GLCAASE: Nw 1689 Acyl Glucuronide beta-glucuronidase | Water + Nw 1689 Acyl Glucuronide -> D-glucuronate + proton + Nw 1689 (N-Dealkylated Safinamide) | cytosol | - | 1154863.3.1468_56.peg | -
SFTZ_GLC_GLCAASE: Sulfathiazole Glucuronide beta-glucuronidase | Water + Sulfathiazole Glucuronide -> D-glucuronate + Sulfathiazole | cytosol | - | 1154863.3.1468_56.peg | -
SIMVGLUC_GLCAASE: simvastatin-acyl-glucuronide beta-glucuronidase | Water + simvastatin-acyl-glucuronide -> D-glucuronate + proton + simvastatin dihydroxy acid form | cytosol | - | 1154863.3.1468_56.peg | -
SMAP_GLC_GLCAASE: 2-Sulfamoylacetylphenol Glucuronide beta-glucuronidase | Water + 2-Sulfamoylacetylphenol Glucuronide -> D-glucuronate + proton + 2-Sulfamoylacetylphenol | cytosol | - | 1154863.3.1468_56.peg | -
SN38G_GLCAASE: SN38 glucuronide beta-glucuronidase | Water + SN38 glucuronide -> D-glucuronate + proton + SN-38 | cytosol | - | 1154863.3.1468_56.peg | -
SPZ_GLC_GLCAASE: Sulfinpyrazone Glucuronide beta-glucuronidase | Water + Sulfinpyrazone Glucuronide -> D-glucuronate + Sulfinpyrazone | cytosol | - | 1154863.3.1468_56.peg | -
SPZ_SFN_GLC_GLCAASE: Sulfinpyrazone Sulfone Glucuronide beta-glucuronidase | Water + Sulfinpyrazone Sulfone Glucuronide -> D-glucuronate + Sulfinpyrazone Sulfone | cytosol | - | 1154863.3.1468_56.peg | -
STG_M3_GLCAASE: Sitagliptin M3 (Ether Glucuronide Conjugate Of A Hydroxylated Derivative) beta-glucuronidase | Water + Sitagliptin M3 (Ether Glucuronide Conjugate Of A Hydroxylated Derivative) -> D-glucuronate + Sitagliptin | cytosol | - | 1154863.3.1468_56.peg | -
STG_M4_GLCAASE: Sitagliptin M4 (N-Carbomyl Glucuronide Conjugate) beta-glucuronidase | Water + proton + Sitagliptin M4 (N-Carbomyl Glucuronide Conjugate) -> Carbon dioxide + D-glucuronate + Sitagliptin | cytosol | - | 1154863.3.1468_56.peg | -
S_4OH_WARF_GLC_GLCAASE: S-4-Hydroxywarfarin Glucuronate beta-glucuronidase | S-4-Hydroxywarfarin Glucuronate + Water -> S-4-Hydroxywarfarin + D-glucuronate + 2 proton | cytosol | - | 1154863.3.1468_56.peg | -
S_6OH_WARF_GLC_GLCAASE: S-6-Hydroxywarfarin Glucuronate beta-glucuronidase | S-6-Hydroxywarfarin Glucuronate + Water -> S-6-Hydroxywarfarin + D-glucuronate + 2 proton | cytosol | - | 1154863.3.1468_56.peg | -
TAT_GLCAASE: N-(2-Methyl-3-Chlorophenyl)-Anthranilic Acid beta-glucuronidase | Water + N-(2-Methyl-3-Chlorophenyl)-Anthranilic Acid -> D-glucuronate + proton + Tolfenamic Acid | cytosol | - | 1154863.3.1468_56.peg | -
TGZ_GLC_GLCAASE: Troglitazone Glucuronide beta-glucuronidase | Water + Troglitazone Glucuronide -> D-glucuronate + Troglitazone | cytosol | - | 1154863.3.1468_56.peg | -
TLF_A_M1_GLCAASE: N-(2-Hydroxymethyl-3-Chlorophenyl)-Anthranilic Acid beta-glucuronidase | Water + N-(2-Hydroxymethyl-3-Chlorophenyl)-Anthranilic Acid -> D-glucuronate + proton + Tolfenamic Acid 2 | cytosol | - | 1154863.3.1468_56.peg | -
TLF_A_M2_GLCAASE: N-(2-Hydroxymethyl-3-Chloro-4-Hydroxyphenyl)-Anthranilic Acid beta-glucuronidase | Water + N-(2-Hydroxymethyl-3-Chloro-4-Hydroxyphenyl)-Anthranilic Acid -> D-glucuronate + proton + Tolfenamic Acid 2A | cytosol | - | 1154863.3.1468_56.peg | -
TLF_A_M3_GLCAASE: N-(2-Formyl-3-Chlorophenyl) Anthranilic Acid beta-glucuronidase | Water + N-(2-Formyl-3-Chlorophenyl) Anthranilic Acid -> D-glucuronate + proton + Tolfenamic Acid 3 | cytosol | - | 1154863.3.1468_56.peg | -
TLF_A_M4A_GLCAASE: Tolfenamic Acid M4A beta-glucuronidase | Water + Tolfenamic Acid M4A -> D-glucuronate + proton + Tolfenamic Acid 1A | cytosol | - | 1154863.3.1468_56.peg | -
TLF_A_M4_GLCAASE: N-(2-Methyl-3- Chloro-4-Hydroxyphenyl)-Anthranilic Acid beta-glucuronidase | Water + N-(2-Methyl-3- Chloro-4-Hydroxyphenyl)-Anthranilic Acid -> D-glucuronate + proton + Tolfenamic Acid 1A | cytosol | - | 1154863.3.1468_56.peg | -
TLF_A_M5A_GLCAASE: Tolfenamic Acid M5A beta-glucuronidase | Water + Tolfenamic Acid M5A -> D-glucuronate + Tolfenamic Acid 1B | cytosol | - | 1154863.3.1468_56.peg | -
TLF_A_M5B_GLCAASE: Tolfenamic Acid M5B beta-glucuronidase | Water + Tolfenamic Acid M5B -> D-glucuronate + N-(2-Methyl-3-Chloro-5-Hydroxyphenyl)-Anthranilic Acid | cytosol | - | 1154863.3.1468_56.peg | -
TLF_A_M5_GLCAASE: N-(2-Methyl-3-Chloro-5-Hydroxyphenyl)-Anthranilic Acid beta-glucuronidase | Water + N-(2-Methyl-3-Chloro-5-Hydroxyphenyl)-Anthranilic Acid -> D-glucuronate + proton + Tolfenamic Acid 1B | cytosol | - | 1154863.3.1468_56.peg | -
TLF_A_M6_GLCAASE: N-(2-Carboxy-3-Chlorophenyl)-Anthranilic Acid beta-glucuronidase | Water + N-(2-Carboxy-3-Chlorophenyl)-Anthranilic Acid -> D-glucuronate + proton + Tolfenamic Acid 4 | cytosol | - | 1154863.3.1468_56.peg | -
TLF_A_M9_GLCAASE: N-(2-Methyl-3-Chloro-4-Metoxyphenyl)-Anthranilic Acid beta-glucuronidase | Water + N-(2-Methyl-3-Chloro-4-Metoxyphenyl)-Anthranilic Acid -> D-glucuronate + proton + Tolfenamic Acid 1X | cytosol | - | 1154863.3.1468_56.peg | -
TLMS_GLC_GLCAASE: Telmisartan Glucuronide beta-glucuronidase | Water + Telmisartan Glucuronide -> D-glucuronate + proton + Telmisartan | cytosol | - | 1154863.3.1468_56.peg | -
TOLCP_AC_GLC_GLCAASE: Tolcapone N-Acetyl Amino Glucuronide beta-glucuronidase | Water + Tolcapone N-Acetyl Amino Glucuronide -> D-glucuronate + Tolcapone N-Acetyl Amino Metabolite | cytosol | - | 1154863.3.1468_56.peg | -
TOLCP_AM_GLC_GLCAASE: Tolcapone Amine Glucuronide beta-glucuronidase | Water + Tolcapone Amine Glucuronide -> D-glucuronate + Tolcapone Amine Derivative | cytosol | - | 1154863.3.1468_56.peg | -
TOLCP_GLC_GLCAASE: Tolcapone 3-Beta-D-Glucuronide beta-glucuronidase | Water + Tolcapone 3-Beta-D-Glucuronide -> D-glucuronate + Tolcapone | cytosol | - | 1154863.3.1468_56.peg | -
TPNO_1GLC_4G_GLCAASE: Tempol 1-O-Glucuronide And 4-O-Glucoside beta-glucuronidase | Water + Tempol 1-O-Glucuronide And 4-O-Glucoside -> D-glucuronate + proton + Tempol 4-O-Glucoside | cytosol | - | 1154863.3.1468_56.peg | -
TPNO_4GLC_GLCAASE: Tempol 4-O-Glucuronide beta-glucuronidase | Water + Tempol 4-O-Glucuronide -> D-glucuronate + proton + Tempol Hydroxylamine | cytosol | - | 1154863.3.1468_56.peg | -
TSACMGLUC_GLCAASE: thiomethyl-sulphoxide-acetaminophen-glucuronide beta-glucuronidase | Water + thiomethyl-sulphoxide-acetaminophen-glucuronide -> D-glucuronate + thiomethyl-sulphoxide-conjugate-acetaminophen | cytosol | - | 1154863.3.1468_56.peg | -
ELTR_M3_GLCAASE: Eltrombopag M3 (Glucuronide Conjugate) beta-glucuronidase | 2 S-Adenosyl-L-homocysteine + Eltrombopag M3 (Glucuronide Conjugate) + 4 proton + 2 Nicotinamide adenine dinucleotide - reduced -> 2 S-Adenosyl-L-methionine + D-glucuronate + 2 Nicotinamide adenine dinucleotide + Sb-611855 (Intermediate Of M3) | cytosol | - | 1154863.3.1468_56.peg | -
GLC3MEACP_GLCAASE: glucuronide-conjugate of 3-methoxy-acetaminophen beta-glucuronidase | S-Adenosyl-L-methionine + glucuronide-conjugate of 3-methoxy-acetaminophen + Water -> 3-methoxy-acetaminophen + S-Adenosyl-L-homocysteine + D-glucuronate + proton | cytosol | - | 1154863.3.1468_56.peg | -

Genes: 1154863.3.1468_56.peg, 1154863.3.1844.peg, 1154863.3.1006.peg